One subsystem of AGORA2 Haemophilus haemolyticus M21127, a genome-scale metabolic model of Haemophilus haemolyticus M21127, version 2.01: 3 reactions and 1 gene.
Reactions are grouped by the subsystem they have in other AGORA2 strains.

reaction | equation | compartment | EC | gene rule | PMID
7alpha,12alpha-dihydroxy-3-oxochol-4-enoate hydro-lyase | 7alpha,12alpha-Dihydroxy-3-oxochol-4-enoate ⇌ H2O + 12alpha-Hydroxy-3-oxochola-4,6-dienoate | cytoplasm | - | eno [WP_005635098.1] | -
Glycodeoxycholate hydrolysis by bile salt hydrolase (EC 3.5.1.24), periplasmatic | Glycodeoxycholic Acid + H2O → deoxycholic acid + Glycine + H+ | periplasm | - | - | -
Taurodeoxycholate hydrolysis by bile salt hydrolase (EC 3.5.1.24), periplasmatic | H2O + Taurodeoxycholic acid → deoxycholic acid + Taurine | periplasm | - | - | -

Subsystem: Bile acid metabolism